starch degradation II in an organism or community that the file does not name
Subsystem of filtered-Reactions.tbl (DriesClose/Validation-PaRMMoSaHN), a genome-scale metabolic model of an organism or community that the file does not name. It holds 4 reactions and 2 genes.

1. Amylomaltase (maltotriose) (rxn08126_c0), EC 2.4.1.25, 2.4.1.3
   Maltose + Amylotriose <-> D-Glucose + Maltotetraose  (cytosol)
   Genes: EABAIN_07690 or EABAIN_09055

2. Amylomaltase (maltotetraose) (rxn08127_c0), EC 2.4.1.25, 2.4.1.3
   Maltose + Maltotetraose <-> D-Glucose + Maltopentaose  (cytosol)
   Genes: EABAIN_07690 or EABAIN_09055

3. Amylomaltase (maltopentaose) (rxn08128_c0), EC 2.4.1.25, 2.4.1.3
   Maltose + Maltopentaose <-> D-Glucose + Maltohexaose  (cytosol)
   Genes: EABAIN_07690 or EABAIN_09055

4. Amylomaltase (maltohexaose) (rxn08129_c0), EC 2.4.1.25, 2.4.1.3
   Maltose + Maltohexaose <-> D-Glucose + Maltoheptaose  (cytosol)
   Genes: EABAIN_07690 or EABAIN_09055

Genes: EABAIN_07690, EABAIN_09055